A KEGG organism pathway
Organism: Dryobates pubescens (Downy woodpecker) (Eukaryotes > Animals > Birds > other Telluraves)
Genes are placed on KEGG's reference pathway by orthology. The organism may not use every step.

## Reaction sequence 1 (genes listed for only part of it)
1. UDP-N-acetyl-alpha-D-glucosamine => N-Acetyl-D-mannosamine. UDP-N-acetyl-alpha-D-glucosamine + H2O <=> N-Acetyl-D-mannosamine + UDP (R00414, EC 3.2.1.183). Catalysed by bifunctional UDP-N-acetylglucosamine 2-epimerase / N-acetylmannosamine kinase: GNE (104304860).
2. N-Acetyl-D-mannosamine => N-Acetyl-D-mannosamine 6-phosphate. ATP + N-Acetyl-D-mannosamine <=> ADP + N-Acetyl-D-mannosamine 6-phosphate (R02705, EC 2.7.1.60). Catalysed by bifunctional UDP-N-acetylglucosamine 2-epimerase / N-acetylmannosamine kinase: GNE.
3. N-Acetyl-D-mannosamine 6-phosphate => N-Acetylneuraminate 9-phosphate. N-Acetylneuraminate 9-phosphate + Orthophosphate <=> N-Acetyl-D-mannosamine 6-phosphate + Phosphoenolpyruvate + H2O (R04435, EC 2.5.1.56, 2.5.1.57). Catalysed by sialic acid synthase: NANS (104304859).
4. N-Acetylneuraminate 9-phosphate => N-Acetylneuraminate. N-Acetylneuraminate 9-phosphate + H2O <=> N-Acetylneuraminate + Orthophosphate (R01805, EC 3.1.3.29). Catalysed by N-acylneuraminate-9-phosphatase: NANP (104310307).
5. N-Acetylneuraminate <=> CMP-N-acetylneuraminate. CTP + N-Acetylneuraminate <=> Diphosphate + CMP-N-acetylneuraminate (R01117, EC 2.7.7.43). Catalysed by N-acylneuraminate/3-deoxy-D-glycero-D-galacto-nononate cytidylyltransferase: CMAS (104299428).
6. CMP-N-acetylneuraminate <=> CMP-N-glycoloylneuraminate. Reaction R01115. No gene is listed for this step.

## Reaction sequence 2
1. D-Fructose 6-phosphate => D-Glucosamine 6-phosphate. L-Glutamine + D-Fructose 6-phosphate <=> L-Glutamate + D-Glucosamine 6-phosphate (R00768, EC 2.6.1.16). Catalysed by glutamine---fructose-6-phosphate transaminase (isomerizing): GFPT1 (104300321), GFPT2 (104310312).
2. D-Glucosamine 6-phosphate => N-Acetyl-D-glucosamine 6-phosphate. Acetyl-CoA + D-Glucosamine 6-phosphate <=> CoA + N-Acetyl-D-glucosamine 6-phosphate (R02058, EC 2.3.1.4). Catalysed by glucosamine-phosphate N-acetyltransferase: GNPNAT1 (104299361).
3. N-Acetyl-D-glucosamine 6-phosphate <=> N-Acetyl-alpha-D-glucosamine 1-phosphate (R08193, EC 5.4.2.3). Catalysed by phosphoacetylglucosamine mutase: PGM3 (104308109).
4. N-Acetyl-alpha-D-glucosamine 1-phosphate => UDP-N-acetyl-alpha-D-glucosamine. UTP + N-Acetyl-alpha-D-glucosamine 1-phosphate <=> Diphosphate + UDP-N-acetyl-alpha-D-glucosamine (R00416, EC 2.7.7.23). Catalysed by UDP-N-acetylglucosamine/UDP-N-acetylgalactosamine diphosphorylase: UAP1 (104298206), UAP1L1 (104300187).

## Reaction sequence 3
1. alpha-D-Glucose => alpha-D-Glucose 6-phosphate. ATP + alpha-D-Glucose <=> ADP + alpha-D-Glucose 6-phosphate (R01786, EC 2.7.1.1, 2.7.1.2). Catalysed by hexokinase: HK1 (104298688), HKDC1 (104298689), HK3 (104303992), HK2 (104309449); glucokinase: GCK (104305272).
2. alpha-D-Glucose 6-phosphate => D-Glucose 1-phosphate. D-Glucose 1-phosphate <=> alpha-D-Glucose 6-phosphate (R00959, EC 5.4.2.2). Catalysed by phosphoglucomutase: PGM1 (104308768); phosphoglucomutase / phosphopentomutase: PGM2 (104296715).
3. D-Glucose 1-phosphate => UDP-glucose. UTP + D-Glucose 1-phosphate <=> Diphosphate + UDP-glucose (R00289, EC 2.7.7.9). Catalysed by UTP--glucose-1-phosphate uridylyltransferase: UGP2 (104301464).

## Reaction sequence 4
1. D-Mannose => D-Mannose 6-phosphate. ATP + D-Mannose <=> ADP + D-Mannose 6-phosphate (R01326, EC 2.7.1.1). Catalysed by hexokinase: HK1, HKDC1, HK3, HK2.
2. D-Mannose 6-phosphate <=> D-Mannose 1-phosphate (R01818, EC 5.4.2.8). Catalysed by phosphomannomutase: PMM2 (104298727), PMM1 (104302080).
3. D-Mannose 1-phosphate => GDP-mannose. GTP + D-Mannose 1-phosphate <=> Diphosphate + GDP-mannose (R00885, EC 2.7.7.13). Catalysed by mannose-1-phosphate guanylyltransferase: GMPPB (104306646), GMPPA (104309731).

## Reaction sequence 5
1. alpha-D-Galactose => alpha-D-Galactose 1-phosphate. ATP + alpha-D-Galactose <=> ADP + alpha-D-Galactose 1-phosphate (R01092, EC 2.7.1.6). Catalysed by galactokinase: GALK1 (104298023).
2. alpha-D-Galactose 1-phosphate => UDP-alpha-D-galactose. UDP-glucose + alpha-D-Galactose 1-phosphate <=> D-Glucose 1-phosphate + UDP-alpha-D-galactose (R00955, EC 2.7.7.12). Catalysed by UDPglucose--hexose-1-phosphate uridylyltransferase: GALT (104307821).

## Reaction sequence 6
1. GDP-mannose => GDP-4-dehydro-6-deoxy-D-mannose. GDP-mannose <=> GDP-4-dehydro-6-deoxy-D-mannose + H2O (R00888, EC 4.2.1.47). Catalysed by GDPmannose 4,6-dehydratase: GMDS (104303204).
2. GDP-4-dehydro-6-deoxy-D-mannose => GDP-L-fucose. GDP-L-fucose + NADP+ <=> GDP-4-dehydro-6-deoxy-D-mannose + NADPH + H+ (R05692, EC 1.1.1.271). Catalysed by GDP-L-fucose synthase: GFUS (104299401).

## Reaction sequence 7 (genes listed for only part of it)
1. UDP-glucose => UDP-glucuronate. UDP-glucose + H2O + 2 NAD+ <=> UDP-glucuronate + 2 NADH + 2 H+ (R00286, EC 1.1.1.22). Catalysed by UDPglucose 6-dehydrogenase: UGDH (104296722).
2. UDP-glucuronate => UDP-D-xylose. UDP-glucuronate <=> UDP-D-xylose + CO2 (R01384, EC 4.1.1.35). Catalysed by UDP-glucuronate decarboxylase: UXS1 (104310031).
3. UDP-D-xylose <=> UDP-L-arabinose. Reaction R01473. No gene is listed for this step.

## Further reactions
  dTDP-glucose => dTDP-4-oxo-6-deoxy-D-glucose. dTDP-glucose <=> dTDP-4-oxo-6-deoxy-D-glucose + H2O (R06513, EC 4.2.1.46). Catalysed by dTDP-glucose 4,6-dehydratase: TGDS (104301149).
  D-Fructose 6-phosphate <=> D-Mannose 6-phosphate. D-Mannose 6-phosphate <=> D-Fructose 6-phosphate (R00772, EC 5.3.1.8). Catalysed by mannose-6-phosphate isomerase: MPI (104310180).
  N-Acetyl-alpha-D-galactosamine 1-phosphate => UDP-N-acetyl-D-galactosamine. UTP + N-Acetyl-alpha-D-galactosamine 1-phosphate <=> Diphosphate + UDP-N-acetyl-D-galactosamine (R10183, EC 2.7.7.83). Catalysed by UDP-N-acetylglucosamine/UDP-N-acetylgalactosamine diphosphorylase: UAP1, UAP1L1.
  D-Mannose 6-phosphate => 3-Deoxy-D-glycero-D-galacto-non-2-ulopyranosonate 9-phosphate. Phosphoenolpyruvate + D-Mannose 6-phosphate + H2O <=> 3-Deoxy-D-glycero-D-galacto-non-2-ulopyranosonate 9-phosphate + Orthophosphate (R11439, EC 2.5.1.132). Catalysed by sialic acid synthase: NANS.
  3-Deoxy-D-glycero-D-galacto-non-2-ulopyranosonate => CMP-3-deoxy-D-glycero-D-galacto-non-2-ulopyranosonate. CTP + 3-Deoxy-D-glycero-D-galacto-non-2-ulopyranosonate <=> Diphosphate + CMP-3-deoxy-D-glycero-D-galacto-non-2-ulopyranosonate (R11441, EC 2.7.7.92). Catalysed by N-acylneuraminate/3-deoxy-D-glycero-D-galacto-nononate cytidylyltransferase: CMAS.
  myo-Inositol => D-Glucuronate. myo-Inositol + Oxygen <=> D-Glucuronate + H2O (R01184, EC 1.13.99.1). Catalysed by inositol oxygenase: MIOX (104304918).
  UDP-glucose <=> UDP-alpha-D-galactose (R00291, EC 5.1.3.2). Catalysed by UDP-glucose 4-epimerase: GALE (104307384).
  L-Fucose => L-Fucose 1-phosphate. ATP + L-Fucose <=> ADP + L-Fucose 1-phosphate (R03161, EC 2.7.1.52). Catalysed by fucokinase: FCSK (104305084).
  alpha-D-Glucose 6-phosphate <=> D-Fructose 6-phosphate (R13199, EC 5.3.1.9). Catalysed by glucose-6-phosphate isomerase: GPI (104302260).
  D-Fructose => D-Fructose 6-phosphate. ATP + D-Fructose <=> ADP + D-Fructose 6-phosphate (R00760, EC 2.7.1.1). Catalysed by hexokinase: HK1, HKDC1, HK3, HK2.
  D-Glucosamine => D-Glucosamine 6-phosphate. ATP + D-Glucosamine <=> ADP + D-Glucosamine 6-phosphate (R01961, EC 2.7.1.1). Catalysed by hexokinase: HK1, HKDC1, HK3, HK2.
  N-Acetyl-D-galactosamine => N-Acetyl-alpha-D-galactosamine 1-phosphate. N-Acetyl-D-galactosamine + ATP <=> N-Acetyl-alpha-D-galactosamine 1-phosphate + ADP (R08967, EC 2.7.1.157). Catalysed by N-acetylgalactosamine kinase: GALK2 (104297334).

This pathway is Biosynthesis of nucleotide sugars - Dryobates pubescens (Downy woodpecker).
KEGG pathway dpub01250
Class: Pathway map

## Modules complete in this genome
  UDP-Glc biosynthesis, Glc => UDP-Glc (M00549)
  UDP-Gal biosynthesis, Gal => UDP-Gal (M00554)
  UDP-GlcNAc biosynthesis, eukaryotes, Fru-6P => UDP-GlcNAc (M00892)
  CMP-Neu5Ac/Neu5Gc biosynthesis, animals, UDP-GlcNAc => CMP-Neu5Ac => CMP-Neu5Gc (M00955)
  GDP-L-Fuc biosynthesis, GDP-Man => GDP-L-Fuc (M01016)
  GDP-Man biosynthesis, Man => GDP-Man (M01015)
  GDP-Man biosynthesis, Fru-6P => GDP-Man (M01000)
